One subsystem of 1236608.7 (emmamglass/Bacterial_Pathogens_GENRE_Database), a genome-scale metabolic model of Moraxella catarrhalis BBH18: 47 reactions and 61 genes.
The model file names no subsystems; reactions are grouped by the subsystem or pathway that their identifiers have in BiGG, VMH, KEGG or MetaCyc, so a group may be only a fragment of its pathway.
The model names genes by KEGG entries, such as mct:MCR_1178. These are probably homologs, not this organism's own genes.

reaction | equation | compartment | EC | gene rule | PMID
Deoxycytidine Triphosphate:Dna Deoxynucleotidyltransferase (Dna-Directed) | PPi => dCTP | cytosol | 2.7.7.7 | mct:MCR_1178 or mesp:C1M53_11155 or bed:BTURN675_292 or mct:MCR_0879 or mcun:NCTC10297_01812 or mct:MCR_1683 or mtea:DK419_20485 or gen:GM3709_3699 or sti:Sthe_0940 or pgv:SL003B_2510 or mct:MCR_1017 or mct:MCR_0821 or mct:MCR_0003 or mct:MCR_1297 | -
Dcdp Phosphotransferase | ATP + dCDP <=> ADP + dCTP | cytosol | 2.7.4.6 | mct:MCR_0831 | -
Dctp Deaminase | H2O + H+ + dCTP <=> NH3 + dUTP | cytosol | 3.5.4.13 | mcs:DR90_667 | -
Dutp Pyrophosphatase | dUTP + H2O => dUMP + PPi + 2 H+ | cytosol | 3.6.1.19, 3.6.1.23 | mct:MCR_0086 or mct:MCR_1268 or gct:GC56T3_0826 | -
5,10-Methylenetetrahydrofolate:dUMP C-methyltransferase | 5-10-Methylenetetrahydrofolate + dUMP => dTMP + Dihydrofolate | cytosol | 2.1.1.45 | mct:MCR_1491 | -
5'-nucleotidase (dTMP) | H2O + dTMP => Thymidine + Phosphate | cytosol | 3.1.3.35, 3.1.3.5 | bana:BARAN1_0251 or mct:MCR_0316 or csh:Closa_3590 | -
Thymidylate Kinase | ATP + H+ + dTMP <=> ADP + dTDP | cytosol | 2.7.4.12, 2.7.4.13, 2.7.4.9 | mct:MCR_0237 | -
Dtdp Phosphotransferase | dTDP + ATP <=> ADP + TTP | cytosol | 2.7.4.6 | mct:MCR_0831 | -
5'-Nucleotidase (Dump) | H2O + dUMP => Deoxyuridine + Phosphate | cytosol | 3.1.3.5 | bana:BARAN1_0251 or mct:MCR_0316 or csh:Closa_3590 | -
ATP:dUMP phosphotransferase | ATP + H+ + dUMP <=> ADP + dUDP | cytosol | 2.7.4.4, 2.7.4.9 | mct:MCR_0237 | -
2'-Deoxyuridine 5'-diphosphate:oxidized-thioredoxin | UDP + trdrd <=> dUDP + H2O + trdox | cytosol | 1.17.4.1 | mct:MCR_0846 or mct:MCR_0898 | -
Dudp Phosphotransferase | ATP + dUDP <=> ADP + dUTP | cytosol | 2.7.4.6 | mct:MCR_0831 | -
Thioredoxin Reductase (Nadph) | trdox + NADPH + H+ <=> trdrd + NADP | cytosol | 1.6.4.5, 1.8.1.9 | mct:MCR_0230 or ipo:Ilyop_2474 or nat:NJ7G_1520 or sfu:Sfum_3874 or tsm:ASU32_13775 | -
2'-Deoxycytidine diphosphate:oxidized-thioredoxin 2'-oxidoreductase | CDP + trdrd <=> dCDP + H2O + trdox | cytosol | 1.17.4.1 | mct:MCR_0846 or mct:MCR_0898 | -
Cytidylate Kinase | dCMP + ATP + H+ <=> ADP + dCDP | cytosol | 2.7.4.14, 2.7.4.25 | mcat:MC25239_00871 | -
Deoxythymidine Triphosphate:Dna Deoxynucleotidyltransferase (Dna-Directed) | PPi => TTP | cytosol | 2.7.7.7 | mct:MCR_1178 or mesp:C1M53_11155 or bed:BTURN675_292 or mct:MCR_0879 or mcun:NCTC10297_01812 or mct:MCR_1683 or mtea:DK419_20485 or gen:GM3709_3699 or sti:Sthe_0940 or pgv:SL003B_2510 or mct:MCR_1017 or mct:MCR_0821 or mct:MCR_0003 or mct:MCR_1297 | -
UTP:RNA uridylyltransferase | PPi => UTP | cytosol | 2.7.7.48, 2.7.7.52, 2.7.7.6 | mct:MCR_0258 or mct:MCR_0351 or mct:MCR_1561 or coo:CCU_27490 or mct:MCR_0257 | -
CTP synthase | H2O + ATP + L-Glutamine + UTP => ADP + Phosphate + L-Glutamate + CTP + 2 H+ | cytosol | 6.3.4.2 | mct:MCR_1319 or hhm:BN341_18130 | -
ATP:CDP phosphotransferase | ATP + CDP <=> ADP + CTP | cytosol | 2.7.4.6 | mct:MCR_0831 | -
Ctp Diphosphohydrolase (Diphosphate-Forming) | CTP + H2O => PPi + CMP + 2 H+ | cytosol | 3.6.1.-, 3.6.1.65, 3.6.1.8 | mcat:MC25239_01746 or hco:LOKO_01610 | -
CTP aminohydrolase | H2O + CTP + H+ <=> NH3 + UTP | cytosol | 3.5.4.13 | mcs:DR90_667 | -
Utp:Ammonia Ligase (Adp-Forming) | ATP + NH3 + UTP => ADP + Phosphate + CTP + 2 H+ | cytosol | 6.3.4.2 | mct:MCR_1319 or hhm:BN341_18130 | -
ATP:UDP phosphotransferase | ATP + UDP <=> ADP + UTP | cytosol | 2.7.4.6 | mct:MCR_0831 | -
Uridine triphosphate pyrophosphohydrolase | H2O + UTP => PPi + 2 H+ + UMP | cytosol | 3.6.1.19, 3.6.1.8 | mcat:MC25239_01746 or hco:LOKO_01610 | -
Ump Kinase | UMP + ATP + H+ <=> ADP + UDP | cytosol | 2.7.4.14, 2.7.4.22, 2.7.4.4 | mct:MCR_0539 or mcat:MC25239_00871 | -
Rxnqt-4150 | H2O + UMP => Uridine + Phosphate | cytosol | 3.1.3.5 | bana:BARAN1_0251 or mct:MCR_0316 or csh:Closa_3590 | -
Ctp:Rna Cytidylyltransferase (Dna-Directed) | PPi => CTP | cytosol | 2.7.7.48, 2.7.7.6 | mct:MCR_0258 or mct:MCR_0351 or mct:MCR_1561 or coo:CCU_27490 or mct:MCR_0257 | -
R09982 | (2Z)-3-aminoprop-2-enoate => (2Z)-3-aminoprop-2-eneperoxoic acid | cytosol | - | spzr:G5C33_08825 | -
Atp:2'-Deoxy-5-Hydroxymethylcytidine-5'-Diphosphate Phosphotransferase | 2'-Deoxy-5-hydroxymethylcytidine-5'-diphosphate + ATP <=> 2'-Deoxy-5-hydroxymethylcytidine-5'-triphosphate + ADP | cytosol | 2.7.4.6 | mct:MCR_0831 | -
Udpglucose Pyrophosphohydrolase | H2O + UDP-glucose => 2 H+ + Glucose-1-phosphate + UMP | cytosol | 3.6.1.45, 3.6.1.8, 3.6.1.9 | mcat:MC25239_01746 or hco:LOKO_01610 | -
Polyribonucleotide:Phosphate Uridylyltransferase | Phosphate => UDP | cytosol | 2.7.7.8 | mct:MCR_1759 or lua:D4A81_06535 | -
Polyribonucleotide:Phosphate Cytidylyltransferase | Phosphate => CDP | cytosol | 2.7.7.8 | mct:MCR_1759 or lua:D4A81_06535 | -
Cytidylate Kinase | ATP + CMP + H+ <=> ADP + CDP | cytosol | 2.7.4.14, 2.7.4.25 | mcat:MC25239_00871 | -
ODCase | Orotidylic acid + H+ => CO2 + UMP | cytosol | 4.1.1.23 | mct:MCR_0871 | -
Uracil,Fmnh2:Oxygen Oxidoreductase (Uracil Hydroxylating, Ring-Opening) | O2 + Uracil + FMNH2 => (2Z)-3-(carbamoylamino)prop-2-eneperoxoic acid + FMN | cytosol | 1.14.99.46 | mct:MCR_1466 | -
OPRT | PPi + H+ + Orotidylic acid <=> PRPP + Orotate | cytosol | 2.4.2.10 | mct:MCR_0278 | -
UMP diphosphorylase | Uracil + PRPP => PPi + H+ + UMP | cytosol | 2.4.2.9 | mct:MCR_1718 | -
(S)-Dihydroorotate:Nad+ Oxidoreductase | S-Dihydroorotate + NAD <=> Orotate + NADH + H+ | cytosol | 1.3.1.14, 1.3.3.2 | muz:H4N58_09110 or lmal:LM596_04205 | -
(S)-dihydroorotate:quinone oxidoreductase | Chinone + S-Dihydroorotate <=> Quinol + Orotate | cytosol | 1.3.5.2 | mct:MCR_0923 | -
P1,P4-Bis(5'-Uridyl)-Tetraphosphate Uridylohydrolase | UppppU + H2O => UTP + H+ + UMP | cytosol | 3.6.1.17 | spiu:SPICUR_01430 | -
5'-Nucleotidase (Dcmp) | H2O + dCMP => Deoxycytidine + Phosphate | cytosol | 3.1.3.-, 3.1.3.5 | bana:BARAN1_0251 or mct:MCR_0316 or csh:Closa_3590 | -
Cytidine-5'-Monophosphate Phosphohydrolase | H2O + CMP => Cytidine + Phosphate | cytosol | 3.1.3.5, 3.1.3.91 | bana:BARAN1_0251 or mct:MCR_0316 or csh:Closa_3590 | -
CARBPSYN-RXN | H2O + 2 ATP + L-Glutamine + H2CO3 => 2 ADP + Phosphate + L-Glutamate + 2 H+ + Carbamoylphosphate | cytosol | 6.3.5.5 | mct:MCR_1126 or mct:MCR_1119 or haxi:HAALTHF_04080n | -
ASPCARBTRANS-RXN | Carbamoylphosphate + L-Aspartate => N-Carbamoyl-L-aspartate + Phosphate + H+ | cytosol | 2.1.3.2 | mct:MCR_0404 | -
Dihydroorotase | H+ + N-Carbamoyl-L-aspartate <=> H2O + S-Dihydroorotate | cytosol | 3.5.2.3 | mct:MCR_1331 or mct:MCR_0406 | -
Cytidine-5'-Monophosphate Phosphoribohydrolase | H2O + CMP <=> Cytosine + alpha-D-Ribose 5-phosphate | cytosol | 3.2.2.10 | mej:Q7A_599 | -
3-Hydroxypropionate:Nadp+ Oxidoreductase | Hydracrylic acid + NADP <=> 3-Oxopropanoate + NADPH + H+ | cytosol | 1.1.1.-, 1.1.1.298 | lok:Loa_02425 | -

Genes: mct:MCR_0230, ipo:Ilyop_2474, nat:NJ7G_1520, sfu:Sfum_3874, tsm:ASU32_13775, mct:MCR_1178, mesp:C1M53_11155, bed:BTURN675_292, mct:MCR_0879, mcun:NCTC10297_01812, mct:MCR_1683, mtea:DK419_20485, gen:GM3709_3699, sti:Sthe_0940, pgv:SL003B_2510, mct:MCR_1017, mct:MCR_0821, mct:MCR_0003, mct:MCR_1297, mct:MCR_0846, mct:MCR_0898, mct:MCR_0258, mct:MCR_0351, mct:MCR_1561, coo:CCU_27490, mct:MCR_0257, mct:MCR_0086, mct:MCR_1268, gct:GC56T3_0826, mct:MCR_0539, mcat:MC25239_00871, muz:H4N58_09110, lmal:LM596_04205, spzr:G5C33_08825, mct:MCR_1319, hhm:BN341_18130, mct:MCR_0831, mct:MCR_1491, mcat:MC25239_01746, hco:LOKO_01610, mct:MCR_0404, mct:MCR_1759, lua:D4A81_06535, mct:MCR_0923, mct:MCR_0871, mct:MCR_1718, mct:MCR_1466, mct:MCR_0278, spiu:SPICUR_01430, mct:MCR_1331, mct:MCR_0406, bana:BARAN1_0251, mct:MCR_0316, csh:Closa_3590, mct:MCR_1126, mct:MCR_1119, haxi:HAALTHF_04080n, mej:Q7A_599, mct:MCR_0237, mcs:DR90_667, lok:Loa_02425

Subsystem: Pyrimidine metabolism